Lipopolysaccharide biosynthesis in an organism or community that the file does not name
Subsystem of Pseudomonas_E_iridis_S35_bc30_testmultiplegenomes (TheMEMOLab/SalmonMicrobialGenomeAtlas_SMGA), a genome-scale metabolic model of an organism or community that the file does not name. It holds 30 reactions and 20 genes.

1. 3-deoxy-D-manno-octulosonic-acid 8-phosphate synthease, reversible (KDOPSr)
   D-Arabinose 5-phosphate + H2O + Phosphoenolpyruvate <-> 3-Deoxy-D-manno-octulosonate 8-phosphate + phosphate  (cytosol)
   Genes: Pseudomonas_E_iridis_S35_bc30__testmultiplegenomes.RAST.CDS.4366

2. 3-deoxy-manno-octulosonate-8-phosphatase (KDOPP), EC 3.1.3.45
   H2O + 3-Deoxy-D-manno-octulosonate 8-phosphate -> 3-Deoxy-D-manno-2-octulosonate + phosphate  (cytosol)
   Genes: Pseudomonas_E_iridis_S35_bc30__testmultiplegenomes.RAST.CDS.4642

3. 3-deoxy-manno-octulosonate cytidylyltransferase (KDOCT2), EC 2.7.7.38
   CTP + 3-Deoxy-D-manno-2-octulosonate -> CMP-3-deoxy-D-manno-octulosonate + Diphosphate  (cytosol)
   Genes: Pseudomonas_E_iridis_S35_bc30__testmultiplegenomes.RAST.CDS.1367

4. 3-deoxy-D-manno-octulosonic acid transferase (CDOSKT)
   CMP-3-deoxy-D-manno-octulosonate + KDO-lipid IV(A) <-> CMP + H+ + KDO(2)-lipid IV(A)  (cytosol)
   Genes: Pseudomonas_E_iridis_S35_bc30__testmultiplegenomes.RAST.CDS.5024

5. Endotoxin Synthesis (lauroyl transferase) (EDTXS1), EC 2.3.1.241
   Dodecanoyl-ACP (n-C12:0ACP) + KDO(2)-lipid IV(A) -> acyl carrier protein + KDO(2)-lipid IV(A) with laurate  (cytosol)
   Genes: Pseudomonas_E_iridis_S35_bc30__testmultiplegenomes.RAST.CDS.3792 or Pseudomonas_E_iridis_S35_bc30__testmultiplegenomes.RAST.CDS.5501 or Pseudomonas_E_iridis_S35_bc30__testmultiplegenomes.RAST.CDS.3793

6. Endotoxin Synthesis (myristoyl transferase) (EDTXS2), EC 2.3.1.243
   KDO(2)-lipid IV(A) with laurate + Myristoyl-ACP (n-C14:0ACP) -> acyl carrier protein + KDO(2)-lipid (A)  (cytosol)

7. heptosyltransferase I (LPS core synthesis) (HEPT1), EC 2.4
   ADP-L-glycero-D-manno-heptose + KDO(2)-lipid (A) -> ADP + H+ + heptosyl-kdo2-lipidA  (cytosol)
   Genes: Pseudomonas_E_iridis_S35_bc30__testmultiplegenomes.RAST.CDS.5046

8. heptosyltransferase II (LPS core synthesis) (HEPT2), EC 2
   ADP-L-glycero-D-manno-heptose + heptosyl-kdo2-lipidA -> ADP + H+ + heptosyl-heptosyl-kdo2-lipidA  (cytosol)
   Genes: Pseudomonas_E_iridis_S35_bc30__testmultiplegenomes.RAST.CDS.5047

9. LPS heptose kinase I (LPS core synthesis) (HEPK1)
   ATP + heptosyl-heptosyl-kdo2-lipidA -> ADP + H+ + phospho-heptosyl-heptosyl-kdo2-lipidA  (cytosol)
   Genes: Pseudomonas_E_iridis_S35_bc30__testmultiplegenomes.RAST.CDS.5044

10. heptosyltransferase III (LPS core synthesis) (HEPT3)
   ADP-L-glycero-D-manno-heptose + phospho-heptosyl-heptosyl-kdo2-lipidA -> ADP + H+ + heptosyl-phospho-heptosyl-heptosyl-kdo2-lipidA  (cytosol)

11. LPS heptose kinase II (LPS core synthesis) (HEPK2)
   ATP + heptosyl-phospho-heptosyl-heptosyl-kdo2-lipidA -> ADP + H+ + phospho-heptosyl-phospho-heptosyl-heptosyl-kdo2-lipidA  (cytosol)

12. 3-deoxy-D-manno-octulosonic acid transferase III (LPS core biosynthesis) (MOAT3C)
   CMP-3-deoxy-D-manno-octulosonate + phospho-heptosyl-phospho-heptosyl-heptosyl-kdo2-lipidA -> CMP + H+ + kdo-phospho-heptosyl-phospho-heptosyl-heptosyl-kdo2-lipidA  (cytosol)

13. rhamnosyltransferase I (LPS core biosynthesis) (RHAT1)
   dTDP-L-rhamnose + kdo-phospho-heptosyl-phospho-heptosyl-heptosyl-kdo2-lipidA -> dTDP + H+ + inner core oligosaccharide lipid A (E coli)  (cytosol)

14. glucosyltransferase I (LPS core synthesis) (GLCTR1)
   inner core oligosaccharide lipid A (E coli) + UDPglucose -> glucosyl-inner core oligosaccharide lipid A + H+ + UDP  (cytosol)

15. galactosyltransferase I (LPS core synthesis) (GALT1)
   glucosyl-inner core oligosaccharide lipid A + UDPglucose -> galactosyl-glucosyl-inner core oligosaccharide lipid A + H+ + UDP  (cytosol)

16. glucosyltransferase II (LPS core synthesis) (GLCTR2)
   galactosyl-glucosyl-inner core oligosaccharide lipid A + UDPglucose -> glucosyl-galactosyl-glucosyl-inner core oligosaccharide lipid A + H+ + UDP  (cytosol)

17. glucosyltransferase III (LPS core synthesis) (GLCTR3)
   glucosyl-galactosyl-glucosyl-inner core oligosaccharide lipid A + UDPglucose -> glucosyl-glucosyl-galactosyl-glucosyl-inner core oligosaccharide lipid A + H+ + UDP  (cytosol)

18. heptosyltransferase IV (LPS core synthesis) (HEPT4), EC 2.4.1.56
   ADP-L-glycero-D-manno-heptose + glucosyl-glucosyl-galactosyl-glucosyl-inner core oligosaccharide lipid A -> ADP + core oligosaccharide lipid A + H+  (cytosol)

19. 3-deoxy-D-manno-octulosonic acid transferase (MOAT), EC 2.4.99.12
   CMP-3-deoxy-D-manno-octulosonate + 2,3,23-Tetrakis(beta-hydroxymyristoyl)-D-glucosaminyl-1,6-beta-D-glucosamine 1,4-bisphosphate -> CMP + H+ + KDO-lipid IV(A)  (cytosol)
   Genes: Pseudomonas_E_iridis_S35_bc30__testmultiplegenomes.RAST.CDS.5024

20. sedoheptulose 7-phosphate isomerase (reversible) (S7PIr)
   Sedoheptulose 7-phosphate <-> D-Glycero-D-manno-heptose 7-phosphate  (cytosol)

21. D-glycero-D-manno-heptose 7-phosphate kinase (GMHEPK)
   ATP + D-Glycero-D-manno-heptose 7-phosphate -> ADP + D-Glycero-D-manno-heptose 1,7-bisphosphate + H+  (cytosol)
   Genes: Pseudomonas_E_iridis_S35_bc30__testmultiplegenomes.RAST.CDS.5033 or Pseudomonas_E_iridis_S35_bc30__testmultiplegenomes.RAST.CDS.5033

22. D-glycero-D-manno-heptose 1,7-bisphosphate phosphatase (GMHEPPA)
   D-Glycero-D-manno-heptose 1,7-bisphosphate + H2O -> D-Glycero-D-manno-heptose 1-phosphate + phosphate  (cytosol)
   Genes: Pseudomonas_E_iridis_S35_bc30__testmultiplegenomes.RAST.CDS.5505

23. D-glycero-D-manno-hepose 1-phosphate adenyltransferase (GMHEPAT), EC 2.7.7.70
   ATP + D-Glycero-D-manno-heptose 1-phosphate + H+ -> ADP-D-glycero-D-manno-heptose + Diphosphate  (cytosol)
   Genes: Pseudomonas_E_iridis_S35_bc30__testmultiplegenomes.RAST.CDS.5033 or Pseudomonas_E_iridis_S35_bc30__testmultiplegenomes.RAST.CDS.5033

24. ADP-D-glycero-D-manno-heptose epimerase (AGMHE), EC 5.1.3.20
   ADP-D-glycero-D-manno-heptose -> ADP-L-glycero-D-manno-heptose  (cytosol)

25. dTDP-4-dehydrorhamnose reductase, reversible (TDPDRRr)
   dTDP-4-dehydro-6-deoxy-L-mannose(2-) + H+ + NADPH <-> dTDP-L-rhamnose + NADP+  (cytosol)
   Genes: Pseudomonas_E_iridis_S35_bc30__testmultiplegenomes.RAST.CDS.1480 or Pseudomonas_E_iridis_S35_bc30__testmultiplegenomes.RAST.CDS.453

26. UDP-3-O-acetylglucosamine deacetylase (UHGADA), EC 3.5.1.108
   H2O + UDP-3-O-(3-hydroxytetradecanoyl)-N-acetylglucosamine -> Acetate + UDP-3-O-(3-hydroxytetradecanoyl)-D-glucosamine  (cytosol)
   Genes: Pseudomonas_E_iridis_S35_bc30__testmultiplegenomes.RAST.CDS.821

27. UDP-3-O-(3-hydroxymyristoyl)glucosamine acyltransferase (U23GAAT), EC 2.3.1.191
   (R)-3-Hydroxytetradecanoyl-[acyl-carrier protein] + UDP-3-O-(3-hydroxytetradecanoyl)-D-glucosamine -> acyl carrier protein + H+ + UDP-2,3-bis(3-hydroxytetradecanoyl)glucosamine  (cytosol)
   Genes: Pseudomonas_E_iridis_S35_bc30__testmultiplegenomes.RAST.CDS.4377

28. Lipid A disaccaride synthase (LPADSS), EC 2.4.1.182
   2,3-Bis(3-hydroxytetradecanoyl)-beta-D-glucosaminyl 1-phosphate + UDP-2,3-bis(3-hydroxytetradecanoyl)glucosamine -> H+ + Lipid A Disaccharide + UDP  (cytosol)
   Genes: Pseudomonas_E_iridis_S35_bc30__testmultiplegenomes.RAST.CDS.4374

29. Tetraacyldisaccharide 4kinase (TDSK), EC 2.7.1.130
   ATP + Lipid A Disaccharide -> ADP + H+ + 2,3,23-Tetrakis(beta-hydroxymyristoyl)-D-glucosaminyl-1,6-beta-D-glucosamine 1,4-bisphosphate  (cytosol)
   Genes: Pseudomonas_E_iridis_S35_bc30__testmultiplegenomes.RAST.CDS.1364 or Pseudomonas_E_iridis_S35_bc30__testmultiplegenomes.RAST.CDS.1365

30. UDP-sugar hydrolase (USHD), EC 3.6.1.54
   H2O + UDP-2,3-bis(3-hydroxytetradecanoyl)glucosamine -> 2 H+ + 2,3-Bis(3-hydroxytetradecanoyl)-beta-D-glucosaminyl 1-phosphate + UMP  (cytosol)
   Genes: Pseudomonas_E_iridis_S35_bc30__testmultiplegenomes.RAST.CDS.1930